AGORA2 Staphylococcus aureus M0367: Cholesterol metabolism
Organism: Staphylococcus aureus M0367
6 reactions and 5 genes.

- Dimethylallyl diphosphate + Isopentenyl diphosphate -> Geranyl diphosphate + Diphosphate in the cytosol. Dimethylallyltranstransferase (EC 2.5.1.1), encoded by unknown genes and UI1_RS15885.
- Geranyl diphosphate + Isopentenyl diphosphate -> Farnesyl diphosphate + Diphosphate in the cytosol. Geranyltranstransferase (EC 2.5.1.10), encoded by unknown gene and UI1_RS15885 and unknown genes.
- 2 Farnesyl diphosphate -> Dehydrosqualene + 2 Diphosphate in the cytosol. farnesyl-diphosphate:farnesyl-diphosphate farnesyltransferase (4,4-diapophytoene forming), encoded by UI1_RS07550.
- Farnesyl diphosphate + Isopentenyl diphosphate -> 2-trans,6-trans,10-trans-geranylgeranyl diphosphate(3-) + Diphosphate in the cytosol. Farnesyltranstransferase (EC 2.5.1.29), encoded by UI1_RS15300 or UI1_RS15310.
- Farnesyl diphosphate + Isopentenyl diphosphate -> Diphosphate + trans,trans,cis-Geranylgeranyl diphosphate in the cytosol. Farnesyltranstransferase (Trans, Trans, Cis-Geranylgeranyl Diphosphate-Generating) (EC 2.5.1.-), encoded by UI1_RS14275.
- Coenzyme A + (R)-mevalonate + 2 Nicotinamide adenine dinucleotide phosphate <-> 2 proton + Hydroxymethylglutaryl-CoA + 2 Nicotinamide adenine dinucleotide phosphate - reduced in the cytosol. (R)-Mevalonate:NADP+ Oxidoreductase (Coa Acylating) (EC 1.1.1.34), no gene assigned.